MetaCyc:serotonin and melatonin biosynthesis II in Arabidopsis thaliana
Subsystem of Model Exported from COBRA Toolbox (emilpaulitz/PCM), a genome-scale metabolic model of Arabidopsis thaliana. It holds 7 reactions and 2 genes.

reaction | equation | compartment | EC | gene rule | PMID
Tr_Trp: transport of tryptophan | L-Tryptophan [chloroplast] → Melatonin biosynthesis ex-/import constraint [chloroplast] + L-Tryptophan [cytosol] | several | - | - | -
Tr_serotonin: transport of serotonin | Melatonin biosynthesis ex-/import constraint [chloroplast] + Serotonin [cytosol] → Serotonin [chloroplast] | several | - | - | -
R02911: acetyl-CoA:aralkylamine N-acetyltransferase | [FA0705] CoA 2:0 [Acetyl coenzyme A] + Serotonin → CoA + N-Acetylserotonin | chloroplast | 2.3.1.87 | NSI [At1g32070] or AT1G26220 [At1g26220] | -
Tr_NAS: transport of N-Acetylserotonin | N-Acetylserotonin [chloroplast] → Melatonin precursor export pseudo metabolite [chloroplast] + N-Acetylserotonin [cytosol] | several | - | - | -
Tr_5MT: transport of 5-methoxytryptamine | Melatonin biosynthesis ex-/import constraint [chloroplast] + 5-Methoxytryptamine [cytosol] → 5-Methoxytryptamine [chloroplast] | several | - | - | -
SNAT_Mel_h: SNAT reaction producing melatonin | [FA0705] CoA 2:0 [Acetyl coenzyme A] + 5-Methoxytryptamine → CoA + Melatonin | chloroplast | - | NSI [At1g32070] | -
Tr_melatonin: transport of melatonin | Melatonin [chloroplast] → Melatonin precursor export pseudo metabolite [chloroplast] + Melatonin [cytosol] | several | - | - | -

Genes: NSI, AT1G26220